# N-Acetylneuraminate, N-Acetylmannosamine, and N-Acetylglucosamine Degradation (SMP0470285)

Organism: Stenotrophomonas maltophilia K279a
Category: Metabolite Pathway / Metabolic
Propagated by homology from SMP0002044

## Description
The degradation of N-acetylneuraminate begins with its incorporation into the cytosol through a hydrogen symporter. Once inside the cytosol it is degraded by a N-acetylneuraminate lyase resulting in a release of a pyruvic acid and N-acetymannosamine. The latter compound is phosphorylated by an ATP driven N-Acetylmannosamine kinase resulting in the release of an ADP, a hydrogen ion and a N-Acetyl-D-mannosamine 6-phosphate. This phosphorylated compound is then metabolized by a putative N-acetylmannosamine-6-phosphate 2-epimerase resulting in the release of a N-Acetyl-D-glucosamine 6-phosphate. This compound is then deacetylated through a N-acetylglucosamine-6-phosphate deacetylase resulting in the release of an Acetic acid and a glucosamine 6-phosphate This compound can then be deaminated through a glucosamine-6-phosphate deaminase resulting in the release of an ammonium and a beta-D-fructofuranose 6-phosphate which can then be incorporated into the glycolysis pathway.